AGORA 1.03 Eubacterium ventriosum ATCC 27560: Citric acid cycle
Organism: Eubacterium ventriosum ATCC 27560
11 reactions and 7 genes.

1. Isocitrate Dehydrogenase (NADP)
   Isocitrate + NADP+ => 2-Oxoglutarate + CO2 + NADPH  (cytosol)
   Genes: 411463.4.peg.1958

2. Oxaloacetate synthase, reversible
   Citrate + CoA + H+ <=> Acetyl-CoA + H2O + Oxaloacetate  (cytosol)
   Genes: 411463.4.peg.2353 or 411463.4.peg.729 or 411463.4.peg.97

3. Malate Dehydrogenase, EC 1.1.1.299, 1.1.1.37
   (S)-malate(2-) + NAD+ <=> H+ + NADH + Oxaloacetate  (cytosol)

4. phosphoenolpyruvate carboxykinase
   ATP + Oxaloacetate <=> ADP + CO2 + Phosphoenolpyruvate  (cytosol)
   Genes: 411463.4.peg.286

5. succinate dehyrdogenase
   FADH2 + Ubiquinone-8 <=> FAD + Ubiquinol-8  (cytosol)

6. fumarate reductase
   Fumarate + Menaquinol 8 => Menaquinone 8 + Succinate  (cytosol)

7. succinate dehydrogenase, EC 1.3.5.1
   FAD + Succinate <=> FADH2 + Fumarate  (cytosol)

8. fumarate reductase, EC 1.3.99.1
   2-Demethylmenaquinol 8 + Fumarate => 2-Demethylmenaquinone 8 + Succinate  (cytosol)

9. succinate dehydrogenase (irreversible)
   Ubiquinone-8 + Succinate => Fumarate + Ubiquinol-8  (cytosol)

10. fumarate reductase
   Fumarate + Ubiquinol-8 => Ubiquinone-8 + Succinate  (cytosol)

11. Fumarase, EC 4.2.1.2
   Fumarate + H2O <=> (S)-malate(2-)  (cytosol)
   Genes: 411463.4.peg.1305 or 411463.4.peg.1306

Genes: 411463.4.peg.1305, 411463.4.peg.1306, 411463.4.peg.1958, 411463.4.peg.2353, 411463.4.peg.729, 411463.4.peg.97, 411463.4.peg.286